Lactobacillus_delbrueckii_subsp_bulgaricus_ATCC_BAA_365 (opencobra/cobratoolbox): Fatty acid synthesis
Organism: Lactobacillus delbrueckii
106 reactions and 6 genes.

1. 2-methylpropionyl-ACPmalonyl-[acyl-carrier-protein] C-acyltransferase (decarboxylating) (3OAS2M3)
   H+ + Malonyl-[acyl-carrier protein] + 2-methylpropionyl-ACP,isobutyryl-ACP → acyl carrier protein + 4-methyl-3-oxo-pentanoyl-ACP + CO2  (cytosol)
   Genes: 321956.5.peg.728 and 321956.5.peg.732

2. 4-methyl-3-oxo-pentanoyl-ACPNADP+ oxidoreductase (3OAR4M5)
   H+ + NADPH + 4-methyl-3-oxo-pentanoyl-ACP ⇌ 4-methyl-3-hydroxy-pentanoyl-ACP + NADP+  (cytosol)
   Genes: 321956.5.peg.731

3. 4-methyl-3-hydroxy-pentanoyl-ACP hydro-lyase (3HAD4M5)
   4-methyl-3-hydroxy-pentanoyl-ACP → H2O + 4-methyl-trans-pent-2-enoyl-ACP  (cytosol)
   Genes: 321956.5.peg.1389 or 321956.5.peg.734

4. 4-methyl-trans-pent-2-enoyl-ACPNAD+ oxidoreductase (A-specific) (EAR4M5x)
   H+ + 4-methyl-trans-pent-2-enoyl-ACP + NADH → 4-methyl-pentanoyl-ACP + NAD+  (cytosol)
   Genes: 321956.5.peg.738

5. 4-methyl-pentanoyl-ACPmalonyl-[acyl-carrier-protein] C-acyltransferase (decarboxylating) (3OAS4M5)
   H+ + Malonyl-[acyl-carrier protein] + 4-methyl-pentanoyl-ACP → acyl carrier protein + 6-methyl-3-oxo-heptanoyl-ACP + CO2  (cytosol)
   Genes: 321956.5.peg.728 and 321956.5.peg.732

6. 6-methyl-3-oxo-heptanoyl-ACPNADP+ oxidoreductase (3OAR6M7)
   H+ + NADPH + 6-methyl-3-oxo-heptanoyl-ACP ⇌ 6-methyl-3-hydroxy-heptanoyl-ACP + NADP+  (cytosol)
   Genes: 321956.5.peg.731

7. 6-methyl-3-hydroxy-heptanoyl-ACP hydro-lyase (3HAD6M7)
   6-methyl-3-hydroxy-heptanoyl-ACP → H2O + 6-methyl-trans-hept-2-enoyl-ACP  (cytosol)
   Genes: 321956.5.peg.1389 or 321956.5.peg.734

8. 6-methyl-trans-hept-2-enoyl-ACPNAD+ oxidoreductase (A-specific) (EAR6M7x)
   H+ + 6-methyl-trans-hept-2-enoyl-ACP + NADH → 6-methyl-heptanoyl-ACP + NAD+  (cytosol)
   Genes: 321956.5.peg.738

9. 6-methyl-heptanoyl-ACPmalonyl-[acyl-carrier-protein] C-acyltransferase (decarboxylating) (3OAS6M7)
   H+ + Malonyl-[acyl-carrier protein] + 6-methyl-heptanoyl-ACP → acyl carrier protein + 8-methyl-3-oxo-nonanoyl-ACP + CO2  (cytosol)
   Genes: 321956.5.peg.728 and 321956.5.peg.732

10. 8-methyl-3-oxo-nonanoyl-ACPNADP+ oxidoreductase (3OAR8M9)
   H+ + NADPH + 8-methyl-3-oxo-nonanoyl-ACP ⇌ 8-methyl-3-hydroxy-nonanoyl-ACP + NADP+  (cytosol)
   Genes: 321956.5.peg.731

11. 8-methyl-3-hydroxy-nonanoyl-ACP hydro-lyase (3HAD8M9)
   8-methyl-3-hydroxy-nonanoyl-ACP → H2O + 8-methyl-trans-non-2-enoyl-ACP  (cytosol)
   Genes: 321956.5.peg.1389 or 321956.5.peg.734

12. 8-methyl-trans-non-2-enoyl-ACPNAD+ oxidoreductase (A-specific) (EAR8M9x)
   H+ + 8-methyl-trans-non-2-enoyl-ACP + NADH → 8-methyl-nonanoyl-ACP + NAD+  (cytosol)
   Genes: 321956.5.peg.738

13. 8-methyl-nonanoyl-ACPmalonyl-[acyl-carrier-protein] C-acyltransferase (decarboxylating) (3OAS8M9)
   H+ + Malonyl-[acyl-carrier protein] + 8-methyl-nonanoyl-ACP → acyl carrier protein + 10-methyl-3-oxo-undecanoyl-ACP + CO2  (cytosol)
   Genes: 321956.5.peg.728 and 321956.5.peg.732

14. 10-methyl-3-oxo-undecanoyl-ACPNADP+ oxidoreductase (3OAR10M11)
   H+ + NADPH + 10-methyl-3-oxo-undecanoyl-ACP ⇌ 10-methyl-3-hydroxy-undecanoyl-ACP + NADP+  (cytosol)
   Genes: 321956.5.peg.731

15. 10-methyl-3-hydroxy-undecanoyl-ACP hydro-lyase (3HAD10M11)
   10-methyl-3-hydroxy-undecanoyl-ACP → H2O + 10-methyl-trans-undec-2-enoyl-ACP  (cytosol)
   Genes: 321956.5.peg.1389 or 321956.5.peg.734

16. 10-methyl-trans-undec-2-enoyl-ACPNAD+ oxidoreductase (A-specific) (EAR10M11x)
   H+ + 10-methyl-trans-undec-2-enoyl-ACP + NADH → 10-methyl-undecanoyl-ACP + NAD+  (cytosol)
   Genes: 321956.5.peg.738

17. 10-methyl-undecanoyl-ACPmalonyl-[acyl-carrier-protein] C-acyltransferase (decarboxylating) (3OAS10M11)
   H+ + Malonyl-[acyl-carrier protein] + 10-methyl-undecanoyl-ACP → acyl carrier protein + 12-methyl-3-oxo-tridecanoyl-ACP + CO2  (cytosol)
   Genes: 321956.5.peg.728 and 321956.5.peg.732

18. 12-methyl-3-oxo-tridecanoyl-ACPNADP+ oxidoreductase (3OAR12M13)
   H+ + NADPH + 12-methyl-3-oxo-tridecanoyl-ACP ⇌ 12-methyl-3-hydroxy-tridecanoyl-ACP + NADP+  (cytosol)
   Genes: 321956.5.peg.731

19. 12-methyl-3-hydroxy-tridecanoyl-ACP hydro-lyase (3HAD12M13)
   12-methyl-3-hydroxy-tridecanoyl-ACP → H2O + 12-methyl-trans-tridec-2-enoyl-ACP  (cytosol)
   Genes: 321956.5.peg.1389 or 321956.5.peg.734

20. 12-methyl-trans-tridec-2-enoyl-ACPNAD+ oxidoreductase (A-specific) (EAR12M13x)
   H+ + 12-methyl-trans-tridec-2-enoyl-ACP + NADH → 12-methyl-tridecanoyl-ACP + NAD+  (cytosol)
   Genes: 321956.5.peg.738

21. 12-methyl-tridecanoyl-ACPmalonyl-[acyl-carrier-protein] C-acyltransferase (decarboxylating) (3OAS12M13)
   H+ + Malonyl-[acyl-carrier protein] + 12-methyl-tridecanoyl-ACP → acyl carrier protein + 14-methyl-3-oxo-pentadecanoyl-ACP + CO2  (cytosol)
   Genes: 321956.5.peg.728 and 321956.5.peg.732

22. 14-methyl-3-oxo-pentadecanoyl-ACPNADP+ oxidoreductase (3OAR14M15)
   H+ + NADPH + 14-methyl-3-oxo-pentadecanoyl-ACP ⇌ 14-methyl-3-hydroxy-pentadecanoyl-ACP + NADP+  (cytosol)
   Genes: 321956.5.peg.731

23. 14-methyl-3-hydroxy-pentadecanoyl-ACP hydro-lyase (3HAD14M15)
   14-methyl-3-hydroxy-pentadecanoyl-ACP → H2O + 14-methyl-trans-pentadec-2-enoyl-ACP  (cytosol)
   Genes: 321956.5.peg.1389 or 321956.5.peg.734

24. 14-methyl-trans-pentadec-2-enoyl-ACPNAD+ oxidoreductase (A-specific) (EAR14M15x)
   H+ + 14-methyl-trans-pentadec-2-enoyl-ACP + NADH → NAD+ + 14-methyl-pentadecanoyl-ACP  (cytosol)
   Genes: 321956.5.peg.738

25. acyl-[acyl-carrier-protein] synthetase  (n-C12:0) (AACPS7), EC 6.2.1.
   acyl carrier protein + ATP + laurate → Dodecanoyl-ACP (n-C12:0ACP) + AMP + Diphosphate  (cytosol)

26. 3-oxoacyl-[acyl-carrier-protein] synthase (n-C14:0) (3OAS140), EC 2.3.1.86
   H+ + Malonyl-[acyl-carrier protein] + Dodecanoyl-ACP (n-C12:0ACP) → acyl carrier protein + 3-Oxotetradecanoyl-[acyl-carrier protein] + CO2  (cytosol)
   Genes: 321956.5.peg.728 and 321956.5.peg.732

27. 3-oxoacyl-[acyl-carrier-protein] reductase (n-C14:0) (3OAR140), EC 1.1.1.100, 2.3.1.-, 2.3.1.85
   H+ + NADPH + 3-Oxotetradecanoyl-[acyl-carrier protein] ⇌ (R)-3-Hydroxytetradecanoyl-[acyl-carrier protein] + NADP+  (cytosol)
   Genes: 321956.5.peg.731

28. 3-hydroxyacyl-[acyl-carrier-protein] dehydratase (n-C14:0) (3HAD140), EC 2.3.1.-, 2.3.1.85, 2.3.1.86
   (R)-3-Hydroxytetradecanoyl-[acyl-carrier protein] → H2O + trans-Tetradec-2-enoyl-[acyl-carrier protein]  (cytosol)
   Genes: 321956.5.peg.1389 or 321956.5.peg.734

29. enoyl-[acyl-carrier-protein] reductase (NADH) (n-C14:0) (EAR140x), EC 2.3.1.-
   H+ + trans-Tetradec-2-enoyl-[acyl-carrier protein] + NADH → Myristoyl-ACP (n-C14:0ACP) + NAD+  (cytosol)
   Genes: 321956.5.peg.738

30. 3-oxoacyl-[acyl-carrier-protein] synthase (n-C16:0) (3OAS160), EC 2.3.1.86
   H+ + Malonyl-[acyl-carrier protein] + Myristoyl-ACP (n-C14:0ACP) → acyl carrier protein + 3-Oxohexadecanoyl-[acyl-carrier protein] + CO2  (cytosol)
   Genes: 321956.5.peg.728 and 321956.5.peg.732

31. 3-oxoacyl-[acyl-carrier-protein] reductase (n-C16:0) (3OAR160), EC 1.1.1.100, 2.3.1.-, 2.3.1.85
   H+ + NADPH + 3-Oxohexadecanoyl-[acyl-carrier protein] ⇌ R-3-hydroxypalmitoyl-[acyl-carrier protein] + NADP+  (cytosol)
   Genes: 321956.5.peg.731

32. 3-hydroxyacyl-[acyl-carrier-protein] dehydratase (n-C16:0) (3HAD160), EC 2.3.1.-, 2.3.1.85, 2.3.1.86
   R-3-hydroxypalmitoyl-[acyl-carrier protein] → H2O + trans-Hexadec-2-enoyl-[acyl-carrier protein]  (cytosol)
   Genes: 321956.5.peg.1389 or 321956.5.peg.734

33. enoyl-[acyl-carrier-protein] reductase (NADH) (n-C16:0) (EAR160x), EC 1.3.1.9
   H+ + trans-Hexadec-2-enoyl-[acyl-carrier protein] + NADH → Palmitoyl-ACP (n-C16:0ACP) + NAD+  (cytosol)
   Genes: 321956.5.peg.738

34. 3-oxoacyl-[acyl-carrier-protein] synthase (n-C18:0) (3OAS180), EC 2.3.1.41
   H+ + Malonyl-[acyl-carrier protein] + Palmitoyl-ACP (n-C16:0ACP) → acyl carrier protein + 3-Oxooctadecanoyl-[acyl-carrier protein] + CO2  (cytosol)
   Genes: 321956.5.peg.728 and 321956.5.peg.732

35. 3-oxoacyl-[acyl-carrier-protein] reductase (n-C18:0) (3OAR180), EC 1.1.1.100
   H+ + NADPH + 3-Oxooctadecanoyl-[acyl-carrier protein] ⇌ (R)-3-Hydroxyoctadecanoyl-[acyl-carrier protein] + NADP+  (cytosol)
   Genes: 321956.5.peg.731

36. 3-hydroxyacyl-[acyl-carrier-protein] dehydratase (n-C18:0) (3HAD180), EC 2.3.1.-, 4.2.1.-, 4.2.1.61
   (R)-3-Hydroxyoctadecanoyl-[acyl-carrier protein] → H2O + trans-octadec-2-enoyl-[acyl-carrier protein]  (cytosol)
   Genes: 321956.5.peg.1389 or 321956.5.peg.734

37. enoyl-[acyl-carrier-protein] reductase (NADH) (n-C18:0) (EAR180x), EC 1.3.1.9
   H+ + trans-octadec-2-enoyl-[acyl-carrier protein] + NADH → NAD+ + Octadecanoyl-ACP (n-C18:0ACP)  (cytosol)
   Genes: 321956.5.peg.738

38. 3-hydroxy-palmetoyl-ACP synthesis (KAS_HP)
   2 H+ + NADPH + Malonyl-[acyl-carrier protein] + Myristoyl-ACP (n-C14:0ACP) → acyl carrier protein + R-3-hydroxypalmitoyl-[acyl-carrier protein] + NADP+ + CO2  (cytosol)

39. 3-methylbutanoyl-ACPmalonyl-[acyl-carrier-protein] C-acyltransferase (decarboxylating) (3OAS3M4)
   H+ + Malonyl-[acyl-carrier protein] + 3-methylbutanoyl-ACP,isovaleryl-ACP → acyl carrier protein + 5-methyl-3-oxo-hexanoyl-ACP + CO2  (cytosol)
   Genes: 321956.5.peg.728 and 321956.5.peg.732

40. 5-methyl-3-oxo-hexanoyl-ACPNADP+ oxidoreductase (3OAR5M6)
   H+ + NADPH + 5-methyl-3-oxo-hexanoyl-ACP ⇌ 5-methyl-3-hydroxy-hexanoyl-ACP + NADP+  (cytosol)
   Genes: 321956.5.peg.731

41. 5-methyl-3-hydroxy-hexanoyl-ACP hydro-lyase (3HAD5M6)
   5-methyl-3-hydroxy-hexanoyl-ACP → H2O + 5-methyl-trans-hex-2-enoyl-ACP  (cytosol)
   Genes: 321956.5.peg.1389 or 321956.5.peg.734

42. 5-methyl-trans-hex-2-enoyl-ACPNAD+ oxidoreductase (A-specific) (EAR5M6x)
   H+ + 5-methyl-trans-hex-2-enoyl-ACP + NADH → 5-methyl-hexanoyl-ACP + NAD+  (cytosol)
   Genes: 321956.5.peg.738

43. 5-methyl-hexanoyl-ACPmalonyl-[acyl-carrier-protein] C-acyltransferase (decarboxylating) (3OAS5M6)
   H+ + Malonyl-[acyl-carrier protein] + 5-methyl-hexanoyl-ACP → acyl carrier protein + 7-methyl-3-oxo-octanoyl-ACP + CO2  (cytosol)
   Genes: 321956.5.peg.728 and 321956.5.peg.732

44. 7-methyl-3-oxo-octanoyl-ACPNADP+ oxidoreductase (3OAR7M8)
   H+ + NADPH + 7-methyl-3-oxo-octanoyl-ACP ⇌ 7-methyl-3-hydroxy-octanoyl-ACP + NADP+  (cytosol)
   Genes: 321956.5.peg.731

45. 7-methyl-3-hydroxy-octanoyl-ACP hydro-lyase (3HAD7M8)
   7-methyl-3-hydroxy-octanoyl-ACP → H2O + 7-methyl-trans-oct-2-enoyl-ACP  (cytosol)
   Genes: 321956.5.peg.1389 or 321956.5.peg.734

46. 7-methyl-trans-oct-2-enoyl-ACPNAD+ oxidoreductase (A-specific) (EAR7M8x)
   H+ + 7-methyl-trans-oct-2-enoyl-ACP + NADH → 7-methyl-octanoyl-ACP + NAD+  (cytosol)
   Genes: 321956.5.peg.738

47. 7-methyl-octanoyl-ACPmalonyl-[acyl-carrier-protein] C-acyltransferase (decarboxylating) (3OAS7M8)
   H+ + Malonyl-[acyl-carrier protein] + 7-methyl-octanoyl-ACP → acyl carrier protein + 9-methyl-3-oxo-decanoyl-ACP + CO2  (cytosol)
   Genes: 321956.5.peg.728 and 321956.5.peg.732

48. 9-methyl-3-oxo-decanoyl-ACPNADP+ oxidoreductase (3OAR9M10)
   H+ + NADPH + 9-methyl-3-oxo-decanoyl-ACP ⇌ 9-methyl-3-hydroxy-decanoyl-ACP + NADP+  (cytosol)
   Genes: 321956.5.peg.731

49. 9-methyl-3-hydroxy-decanoyl-ACP hydro-lyase (3HAD9M10)
   9-methyl-3-hydroxy-decanoyl-ACP → H2O + 9-methyl-trans-dec-2-enoyl-ACP  (cytosol)
   Genes: 321956.5.peg.1389 or 321956.5.peg.734

50. 9-methyl-trans-dec-2-enoyl-ACPNAD+ oxidoreductase (A-specific) (EAR9M10x)
   H+ + 9-methyl-trans-dec-2-enoyl-ACP + NADH → 9-methyl-decanoyl-ACP + NAD+  (cytosol)
   Genes: 321956.5.peg.738

51. 9-methyl-decanoyl-ACPmalonyl-[acyl-carrier-protein] C-acyltransferase (decarboxylating) (3OAS9M10)
   H+ + Malonyl-[acyl-carrier protein] + 9-methyl-decanoyl-ACP → acyl carrier protein + 11-methyl-3-oxo-dodecanoyl-ACP + CO2  (cytosol)
   Genes: 321956.5.peg.728 and 321956.5.peg.732

52. 11-methyl-3-oxo-dodecanoyl-ACPNADP+ oxidoreductase (3OAR11M12)
   H+ + NADPH + 11-methyl-3-oxo-dodecanoyl-ACP ⇌ 11-methyl-3-hydroxy-dodecanoyl-ACP + NADP+  (cytosol)
   Genes: 321956.5.peg.731

53. 11-methyl-3-hydroxy-dodecanoyl-ACP hydro-lyase (3HAD11M12)
   11-methyl-3-hydroxy-dodecanoyl-ACP → H2O + 11-methyl-trans-dodec-2-enoyl-ACP  (cytosol)
   Genes: 321956.5.peg.1389 or 321956.5.peg.734

54. 11-methyl-trans-dodec-2-enoyl-ACPNAD+ oxidoreductase (A-specific) (EAR11M12x)
   H+ + 11-methyl-trans-dodec-2-enoyl-ACP + NADH → 11-methyl-dodecanoyl-ACP + NAD+  (cytosol)
   Genes: 321956.5.peg.738

55. 11-methyl-dodecanoyl-ACPmalonyl-[acyl-carrier-protein] C-acyltransferase (decarboxylating) (3OAS11M12)
   H+ + Malonyl-[acyl-carrier protein] + 11-methyl-dodecanoyl-ACP → acyl carrier protein + 13-methyl-3-oxo-tetra-decanoyl-ACP + CO2  (cytosol)
   Genes: 321956.5.peg.728 and 321956.5.peg.732

56. 13-methyl-3-oxo-tetra-decanoyl-ACPNADP+ oxidoreductase (3OAR13M14)
   H+ + NADPH + 13-methyl-3-oxo-tetra-decanoyl-ACP ⇌ 13-methyl-3-hydroxy-tetra-decanoyl-ACP + NADP+  (cytosol)
   Genes: 321956.5.peg.731

57. 13-methyl-3-hydroxy-tetra-decanoyl-ACP hydro-lyase (3HAD13M14)
   13-methyl-3-hydroxy-tetra-decanoyl-ACP → H2O + 13-methyl-trans-tetra-dec-2-enoyl-ACP  (cytosol)
   Genes: 321956.5.peg.1389 or 321956.5.peg.734

58. 13-methyl-trans-tetra-dec-2-enoyl-ACPNAD+ oxidoreductase (A-specific) (EAR13M14x)
   H+ + 13-methyl-trans-tetra-dec-2-enoyl-ACP + NADH → 13-methyl-tetra-decanoyl-ACP + NAD+  (cytosol)
   Genes: 321956.5.peg.738

59. 13-methyl-tetra-decanoyl-ACPmalonyl-[acyl-carrier-protein] C-acyltransferase (decarboxylating) (3OAS13M14)
   H+ + Malonyl-[acyl-carrier protein] + 13-methyl-tetra-decanoyl-ACP → acyl carrier protein + 15-methyl-3-oxo-hexa-decanoyl-ACP + CO2  (cytosol)
   Genes: 321956.5.peg.728 and 321956.5.peg.732

60. 15-methyl-3-oxo-hexa-decanoyl-ACPNADP+ oxidoreductase (3OAR15M16)
   H+ + NADPH + 15-methyl-3-oxo-hexa-decanoyl-ACP ⇌ 15-methyl-3-hydroxy-hexa-decanoyl-ACP + NADP+  (cytosol)
   Genes: 321956.5.peg.731

61. 15-methyl-3-hydroxy-hexa-decanoyl-ACP hydro-lyase (3HAD15M16)
   15-methyl-3-hydroxy-hexa-decanoyl-ACP → H2O + 15-methyl-trans-hexa-dec-2-enoyl-ACP  (cytosol)
   Genes: 321956.5.peg.1389 or 321956.5.peg.734

62. 15-methyl-trans-hexa-dec-2-enoyl-ACPNAD+ oxidoreductase (A-specific) (EAR15M16x)
   H+ + 15-methyl-trans-hexa-dec-2-enoyl-ACP + NADH → NAD+ + 15-methyl-hexa-decanoyl-ACP  (cytosol)
   Genes: 321956.5.peg.738

63. 4-methyl-3-oxo-hexanoyl-ACPmalonyl-[acyl-carrier-protein] C-acyltransferase (decarboxylating) (3OAS4M3O6)
   H+ + 2-methylbutanoyl-ACP,2-methylbutyryl-ACP + Malonyl-[acyl-carrier protein] → acyl carrier protein + 4-methyl-3-oxo-hexanoyl-ACP + CO2  (cytosol)
   Genes: 321956.5.peg.728 and 321956.5.peg.732

64. 4-methyl-3-oxo-hexanoyl-ACPNADP+ oxidoreductase (3OAR4M6)
   H+ + NADPH + 4-methyl-3-oxo-hexanoyl-ACP ⇌ 4-methyl-3-hydroxy-hexanoyl-ACP + NADP+  (cytosol)
   Genes: 321956.5.peg.731

65. 4-methyl-3-hydroxy-hexanoyl-ACP hydro-lyase (3HAD4M6)
   4-methyl-3-hydroxy-hexanoyl-ACP → H2O + 4-methyl-trans-hex-2-enoyl-ACP  (cytosol)
   Genes: 321956.5.peg.1389 or 321956.5.peg.734

66. 4-methyl-trans-hex-2-enoyl-ACPNAD+ oxidoreductase (A-specific) (EAR4M6x)
   H+ + 4-methyl-trans-hex-2-enoyl-ACP + NADH → 4-methyl-hexanoyl-ACP + NAD+  (cytosol)
   Genes: 321956.5.peg.738

67. 4-methyl-hexanoyl-ACPmalonyl-[acyl-carrier-protein] C-acyltransferase (decarboxylating) (3OAS4M6)
   H+ + Malonyl-[acyl-carrier protein] + 4-methyl-hexanoyl-ACP → acyl carrier protein + 6-methyl-3-oxo-octanoyl-ACP + CO2  (cytosol)
   Genes: 321956.5.peg.728 and 321956.5.peg.732

68. 6-methyl-3-oxo-octanoyl-ACPNADP+ oxidoreductase (3OAR6M8)
   H+ + NADPH + 6-methyl-3-oxo-octanoyl-ACP ⇌ 6-methyl-3-hydroxy-octanoyl-ACP + NADP+  (cytosol)
   Genes: 321956.5.peg.731

69. 6-methyl-3-hydroxy-octanoyl-ACP hydro-lyase (3HAD6M8)
   6-methyl-3-hydroxy-octanoyl-ACP → H2O + 6-methyl-trans-oct-2-enoyl-ACP  (cytosol)
   Genes: 321956.5.peg.1389 or 321956.5.peg.734

70. 6-methyl-trans-oct-2-enoyl-ACPNAD+ oxidoreductase (A-specific) (EAR6M8x)
   H+ + 6-methyl-trans-oct-2-enoyl-ACP + NADH → 6-methyl-octanoyl-ACP + NAD+  (cytosol)
   Genes: 321956.5.peg.738

71. 6-methyl-octanoyl-ACPmalonyl-[acyl-carrier-protein] C-acyltransferase (decarboxylating) (3OAS6M8)
   H+ + Malonyl-[acyl-carrier protein] + 6-methyl-octanoyl-ACP → acyl carrier protein + 8-methyl-3-oxo-decanoyl-ACP + CO2  (cytosol)
   Genes: 321956.5.peg.728 and 321956.5.peg.732

72. 8-methyl-3-oxo-decanoyl-ACPNADP+ oxidoreductase (3OAR8M10)
   H+ + NADPH + 8-methyl-3-oxo-decanoyl-ACP ⇌ 8-methyl-3-hydroxy-decanoyl-ACP + NADP+  (cytosol)
   Genes: 321956.5.peg.731

73. 8-methyl-3-hydroxy-decanoyl-ACP hydro-lyase (3HAD8M10)
   8-methyl-3-hydroxy-decanoyl-ACP → H2O + 8-methyl-trans-dec-2-enoyl-ACP  (cytosol)
   Genes: 321956.5.peg.1389 or 321956.5.peg.734

74. 8-methyl-trans-dec-2-enoyl-ACPNAD+ oxidoreductase (A-specific) (EAR8M10x)
   H+ + 8-methyl-trans-dec-2-enoyl-ACP + NADH → 8-methyl-decanoyl-ACP + NAD+  (cytosol)
   Genes: 321956.5.peg.738

75. 8-methyl-decanoyl-ACPmalonyl-[acyl-carrier-protein] C-acyltransferase (decarboxylating) (3OAS8M10)
   H+ + Malonyl-[acyl-carrier protein] + 8-methyl-decanoyl-ACP → acyl carrier protein + 10-methyl-3-oxo-dodecanoyl-ACP + CO2  (cytosol)
   Genes: 321956.5.peg.728 and 321956.5.peg.732

76. 10-methyl-3-oxo-dodecanoyl-ACPNADP+ oxidoreductase (3OAR10M12)
   H+ + NADPH + 10-methyl-3-oxo-dodecanoyl-ACP ⇌ 10-methyl-3-hydroxy-dodecanoyl-ACP + NADP+  (cytosol)
   Genes: 321956.5.peg.731

77. 10-methyl-3-hydroxy-dodecanoyl-ACP hydro-lyase (3HAD10M12)
   10-methyl-3-hydroxy-dodecanoyl-ACP → H2O + 10-methyl-trans-dodec-2-enoyl-ACP  (cytosol)
   Genes: 321956.5.peg.1389 or 321956.5.peg.734

78. 10-methyl-trans-dodec-2-enoyl-ACPNAD+ oxidoreductase (A-specific) (EAR10M12x)
   H+ + 10-methyl-trans-dodec-2-enoyl-ACP + NADH → 10-methyl-dodecanoyl-ACP + NAD+  (cytosol)
   Genes: 321956.5.peg.738

79. 10-methyl-dodecanoyl-ACPmalonyl-[acyl-carrier-protein] C-acyltransferase (decarboxylating) (3OAS10M12)
   H+ + Malonyl-[acyl-carrier protein] + 10-methyl-dodecanoyl-ACP → acyl carrier protein + 12-methyl-3-oxo-tetra-decanoyl-ACP + CO2  (cytosol)
   Genes: 321956.5.peg.728 and 321956.5.peg.732

80. 12-methyl-3-oxo-tetra-decanoyl-ACPNADP+ oxidoreductase (3OAR12M14)
   H+ + NADPH + 12-methyl-3-oxo-tetra-decanoyl-ACP ⇌ 12-methyl-3-hydroxy-tetra-decanoyl-ACP + NADP+  (cytosol)
   Genes: 321956.5.peg.731

81. 12-methyl-3-hydroxy-tetra-decanoyl-ACP hydro-lyase (3HAD12M14)
   12-methyl-3-hydroxy-tetra-decanoyl-ACP → H2O + 12-methyl-trans-tetra-dec-2-enoyl-ACP  (cytosol)
   Genes: 321956.5.peg.1389 or 321956.5.peg.734

82. 12-methyl-trans-tetra-dec-2-enoyl-ACPNAD+ oxidoreductase (A-specific) (EAR12M14x)
   H+ + 12-methyl-trans-tetra-dec-2-enoyl-ACP + NADH → 12-methyl-tetra-decanoyl-ACP + NAD+  (cytosol)
   Genes: 321956.5.peg.738

83. 12-methyl-tetra-decanoyl-ACPmalonyl-[acyl-carrier-protein] C-acyltransferase (decarboxylating) (3OAS12M14)
   H+ + Malonyl-[acyl-carrier protein] + 12-methyl-tetra-decanoyl-ACP → acyl carrier protein + 14-methyl-3-oxo-hexa-decanoyl-ACP + CO2  (cytosol)
   Genes: 321956.5.peg.728 and 321956.5.peg.732

84. 14-methyl-3-oxo-hexa-decanoyl-ACPNADP+ oxidoreductase (3OAR14M16)
   H+ + NADPH + 14-methyl-3-oxo-hexa-decanoyl-ACP ⇌ 14-methyl-3-hydroxy-hexa-decanoyl-ACP + NADP+  (cytosol)
   Genes: 321956.5.peg.731

85. 14-methyl-3-hydroxy-hexa-decanoyl-ACP hydro-lyase (3HAD14M16)
   14-methyl-3-hydroxy-hexa-decanoyl-ACP → H2O + 14-methyl-trans-hexa-dec-2-enoyl-ACP  (cytosol)
   Genes: 321956.5.peg.1389 or 321956.5.peg.734

86. 14-methyl-trans-hexa-dec-2-enoyl-ACPNAD+ oxidoreductase (A-specific) (EAR14M16x)
   H+ + 14-methyl-trans-hexa-dec-2-enoyl-ACP + NADH → NAD+ + 14-methyl-hexa-decanoyl-ACP  (cytosol)
   Genes: 321956.5.peg.738

87. beta-ketoacyl-ACP synthase (KAS14), EC 2.3.1.-, 2.3.1.179, 2.3.1.180
   H+ + Malonyl-[acyl-carrier protein] + Acetyl-ACP → acyl carrier protein + Acetoacetyl-ACP + CO2  (cytosol)
   Genes: 321956.5.peg.728 and 321956.5.peg.732

88. 3-oxoacyl-[acyl-carrier-protein] reductase (n-C4:0) (3OAR40), EC 1.1.1.100
   H+ + NADPH + Acetoacetyl-ACP ⇌ (3R)-3-Hydroxyacyl-[acyl-carrier protein] + NADP+  (cytosol)
   Genes: 321956.5.peg.731

89. 3-hydroxyacyl-[acyl-carrier-protein] dehydratase (n-C4:0) (3HAD40), EC 4.2.1.58
   (3R)-3-Hydroxyacyl-[acyl-carrier protein] → H2O + But-2-enoyl-[acyl-carrier protein]  (cytosol)
   Genes: 321956.5.peg.1389 or 321956.5.peg.734

90. enoyl-[acyl-carrier-protein] reductase (NADH) (n-C4:0) (EAR40x), EC 2.3.1.-
   H+ + But-2-enoyl-[acyl-carrier protein] + NADH → Butyryl-ACP (n-C4:0ACP) + NAD+  (cytosol)
   Genes: 321956.5.peg.738

91. 3-oxoacyl-[acyl-carrier-protein] synthase (n-C6:0) (3OAS60), EC 2.3.1.86
   H+ + Malonyl-[acyl-carrier protein] + Butyryl-ACP (n-C4:0ACP) → acyl carrier protein + 3-Oxohexanoyl-[acyl-carrier protein] + CO2  (cytosol)
   Genes: 321956.5.peg.728 and 321956.5.peg.732

92. 3-oxoacyl-[acyl-carrier-protein] reductase (n-C6:0) (3OAR60), EC 1.1.1.100, 2.3.1.-, 2.3.1.85
   H+ + NADPH + 3-Oxohexanoyl-[acyl-carrier protein] ⇌ (R)-3-Hydroxyhexanoyl-[acyl-carrier protein] + NADP+  (cytosol)
   Genes: 321956.5.peg.731

93. 3-hydroxyacyl-[acyl-carrier-protein] dehydratase (n-C6:0) (3HAD60), EC 2.3.1.-, 2.3.1.85, 2.3.1.86
   (R)-3-Hydroxyhexanoyl-[acyl-carrier protein] → H2O + trans-Hex-2-enoyl-[acyl-carrier protein]  (cytosol)
   Genes: 321956.5.peg.1389 or 321956.5.peg.734

94. enoyl-[acyl-carrier-protein] reductase (NADH) (n-C6:0) (EAR60x), EC 2.3.1.-
   H+ + trans-Hex-2-enoyl-[acyl-carrier protein] + NADH → Hexanoyl-ACP (n-C6:0ACP) + NAD+  (cytosol)
   Genes: 321956.5.peg.738

95. 3-oxoacyl-[acyl-carrier-protein] synthase (n-C8:0) (3OAS80), EC 2.3.1.86
   H+ + Malonyl-[acyl-carrier protein] + Hexanoyl-ACP (n-C6:0ACP) → acyl carrier protein + 3-Oxooctanoyl-[acyl-carrier protein] + CO2  (cytosol)
   Genes: 321956.5.peg.728 and 321956.5.peg.732

96. 3-oxoacyl-[acyl-carrier-protein] reductase (n-C8:0) (3OAR80), EC 1.1.1.100, 2.3.1.-, 2.3.1.85
   H+ + NADPH + 3-Oxooctanoyl-[acyl-carrier protein] ⇌ (R)-3-Hydroxyoctanoyl-[acyl-carrier protein] + NADP+  (cytosol)
   Genes: 321956.5.peg.731

97. 3-hydroxyacyl-[acyl-carrier-protein] dehydratase (n-C8:0) (3HAD80), EC 2.3.1.-, 2.3.1.85, 2.3.1.86
   (R)-3-Hydroxyoctanoyl-[acyl-carrier protein] → H2O + trans-Oct-2-enoyl-[acyl-carrier protein]  (cytosol)
   Genes: 321956.5.peg.1389 or 321956.5.peg.734

98. enoyl-[acyl-carrier-protein] reductase (NADH) (n-C8:0) (EAR80x), EC 2.3.1.-
   H+ + trans-Oct-2-enoyl-[acyl-carrier protein] + NADH → Octanoyl-ACP (n-C8:0ACP) + NAD+  (cytosol)
   Genes: 321956.5.peg.738

99. 3-oxoacyl-[acyl-carrier-protein] synthase (n-C10:0) (3OAS100), EC 2.3.1.86
   H+ + Malonyl-[acyl-carrier protein] + Octanoyl-ACP (n-C8:0ACP) → acyl carrier protein + 3-Oxodecanoyl-[acyl-carrier protein] + CO2  (cytosol)
   Genes: 321956.5.peg.728 and 321956.5.peg.732

100. 3-oxoacyl-[acyl-carrier-protein] reductase (n-C10:0) (3OAR100), EC 1.1.1.100, 2.3.1.-, 2.3.1.85
   H+ + 3-Oxodecanoyl-[acyl-carrier protein] + NADPH ⇌ (R)-3-Hydroxydecanoyl-[acyl-carrier protein] + NADP+  (cytosol)
   Genes: 321956.5.peg.731

101. 3-hydroxyacyl-[acyl-carrier-protein] dehydratase (n-C10:0) (3HAD100), EC 2.3.1.-, 2.3.1.85, 2.3.1.86
   (R)-3-Hydroxydecanoyl-[acyl-carrier protein] → H2O + trans-Dec-2-enoyl-[acyl-carrier protein]  (cytosol)
   Genes: 321956.5.peg.1389 or 321956.5.peg.734

102. enoyl-[acyl-carrier-protein] reductase (NADH) (n-C10:0) (EAR100x), EC 2.3.1.-
   H+ + trans-Dec-2-enoyl-[acyl-carrier protein] + NADH → Decanoyl-ACP (n-C10:0ACP) + NAD+  (cytosol)
   Genes: 321956.5.peg.738

103. 3-oxoacyl-[acyl-carrier-protein] synthase (n-C12:0) (3OAS120), EC 2.3.1.86
   H+ + Malonyl-[acyl-carrier protein] + Decanoyl-ACP (n-C10:0ACP) → acyl carrier protein + 3-Oxododecanoyl-[acyl-carrier protein] + CO2  (cytosol)
   Genes: 321956.5.peg.728 and 321956.5.peg.732

104. 3-oxoacyl-[acyl-carrier-protein] reductase (n-C12:0) (3OAR120), EC 1.1.1.100, 2.3.1.-, 2.3.1.85
   H+ + NADPH + 3-Oxododecanoyl-[acyl-carrier protein] ⇌ (R)-3-Hydroxydodecanoyl-[acyl-carrier protein] + NADP+  (cytosol)
   Genes: 321956.5.peg.731

105. 3-hydroxyacyl-[acyl-carrier-protein] dehydratase (n-C12:0) (3HAD120), EC 2.3.1.-, 2.3.1.85, 2.3.1.86
   (R)-3-Hydroxydodecanoyl-[acyl-carrier protein] → H2O + trans-Dodec-2-enoyl-[acyl-carrier protein]  (cytosol)
   Genes: 321956.5.peg.1389 or 321956.5.peg.734

106. enoyl-[acyl-carrier-protein] reductase (NADH) (n-C12:0) (EAR120x), EC 2.3.1.-
   H+ + trans-Dodec-2-enoyl-[acyl-carrier protein] + NADH → Dodecanoyl-ACP (n-C12:0ACP) + NAD+  (cytosol)
   Genes: 321956.5.peg.738

Genes: 321956.5.peg.1389, 321956.5.peg.734, 321956.5.peg.731, 321956.5.peg.728, 321956.5.peg.732, 321956.5.peg.738